One subsystem of Path2Models BMID000000141285, a genome-scale metabolic model of Escherichia coli O9:H4 (strain HS): 29 reactions and 35 genes.
The model assigns no subsystems; reactions are grouped by the KEGG pathway of their KEGG reaction, so a group may be only a fragment of its pathway. Arrows are two-way because the pipeline did not curate directions.

reaction | equation | compartment | EC | gene rule | PMID
4-(2-carboxyphenyl)-4-oxobutanoyl-CoA dehydratase (cyclizing) | H2O + 1,4-dihydroxy-2-naphthoyl-CoA(4-) <-> H(+) + 4-(2'-carboxyphenyl)-4-oxobutyryl-CoA | intracellular | 4.1.3.36 | EcHS_A2408 or MetaCyc_GHHI_2394_MONOMER | -
O-Succinylbenzoate:CoA ligase (AMP-forming) | diphosphate(3-) + AMP + 4-(2'-carboxyphenyl)-4-oxobutyryl-CoA <-> CoA + 2-succinatobenzoate + ATP | intracellular | 6.2.1.26 | EcHS_A2406 or MetaCyc_GHHI_2392_MONOMER | -
(1R,6R)-6-hydroxy-2-succinylcyclohexa-2,4-diene-1-carboxylate hydrolyase (2-succinylbenzoate-forming) | 2-succinatobenzoate + H2O <-> (1R,6R)-2-(3-carboxylatopropanoyl)-6-hydroxycyclohexa-2,4-diene-1-carboxylate | intracellular | 4.2.1.113 | EcHS_A2407 or MetaCyc_GHHI_2393_MONOMER | -
2-succinyl-6-hydroxy-2,4-cyclohexadiene-1-carboxylate synthase | (1R,6R)-2-(3-carboxylatopropanoyl)-6-hydroxycyclohexa-2,4-diene-1-carboxylate + pyruvate <-> 2-succinyl-5-enolpyruvyl-6-hydroxy-3-cyclohexene-1-carboxylate | intracellular | 4.2.99.20 | EcHS_A2409 or MetaCyc_GHHI_2395_MONOMER | -
2-succinyl-5-enolpyruvyl-6-hydroxy-3-cyclohexene-1-carboxylate synthase | H(+) + 2-oxoglutarate + isochorismate(2-) <-> CO(2) + 2-succinyl-5-enolpyruvyl-6-hydroxy-3-cyclohexene-1-carboxylate | intracellular | 2.2.1.9 | EcHS_A2410 or MetaCyc_GHHI_2396_MONOMER | -
4-hydroxy-3-polyprenylbenzoate carboxy-lyase | H(+) + 4-Hydroxy-3-polyprenylbenzoate <-> CO(2) + 2-Polyprenylphenol | intracellular | 4.1.1.- | EcHS_A2462 or EcHS_A4065 | -
2-polyprenylphenol,NADPH:oxygen oxidoreductase (6-hydroxylating) | H2O + NADP(+) + 2-Polyprenyl-6-hydroxyphenol <-> H(+) + dioxygen + 2-Polyprenylphenol + NADPH | intracellular | - | EcHS_A4059 | -
R04987 | 3-(all-trans-octaprenyl)benzene-1,2-diol + H2O + NADP(+) <-> H(+) + 2-octaprenylphenol + dioxygen + NADPH | intracellular | 1.14.13.- | EcHS_A4059 or MetaCyc_GHHI_4052_MONOMER | -
3-octaprenyl-4-hydroxybenzoate carboxy-lyase | H(+) + 4-hydroxy-3-octaprenylbenzoate <-> CO(2) + 2-octaprenylphenol | intracellular | 4.1.1.- | EcHS_A2462 or EcHS_A4065 or MetaCyc_GHHI_2448_MONOMER or MetaCyc_GHHI_4058_MONOMER | -
all-trans-polyprenyl diphosphate:1,4-dihydroxy-2-naphthoate polyprenyltransferase | 1,4-dihydroxy-2-naphthoate + all-trans-Octaprenyl diphosphate <-> diphosphate(3-) + CO(2) + 2-Demethylmenaquinone | intracellular | 2.5.1.74 | EcHS_A4162 | -
S-adenosyl-L-methione:demethylmenaquinone methyltransferase | H(+) + S-adenosyl-L-homocysteine + Menaquinone <-> S-adenosyl-L-methionine + 2-Demethylmenaquinone | intracellular | 2.1.1.163 | EcHS_A4057 | -
S-adenosyl-L-methionine:3-polyprenylcatechol 1-O-methyltransferase | H(+) + S-adenosyl-L-homocysteine + 2-Polyprenyl-6-methoxyphenol <-> S-adenosyl-L-methionine + 2-Polyprenyl-6-hydroxyphenol | intracellular | 2.1.1.222 | EcHS_A2372 | -
S-adenosyl-L-methionine:3-(all-trans-octaprenyl)benzene-1,2-diol 2-O-methyltransferase | H(+) + 2-methoxy-6-(all-trans-octaprenyl)phenol + S-adenosyl-L-homocysteine <-> S-adenosyl-L-methionine + 3-(all-trans-octaprenyl)benzene-1,2-diol | intracellular | 2.1.1.222, 2.1.1.64 | EcHS_A2372 or MetaCyc_GHHI_2359_MONOMER | -
R08781 | S-adenosyl-L-homocysteine + Ubiquinone <-> S-adenosyl-L-methionine + 2-Polyprenyl-3-methyl-5-hydroxy-6-methoxy-1,4-benzoquinone | intracellular | 2.1.1.114, 2.1.1.64 | EcHS_A2372 | -
R08775 | H2O + NADP(+) + 2-Polyprenyl-3-methyl-5-hydroxy-6-methoxy-1,4-benzoquinone <-> H(+) + dioxygen + NADPH + 2-Polyprenyl-3-methyl-6-methoxy-1,4-benzoquinone | intracellular | 1.14.13.- | EcHS_A0709 | -
R08774 | S-adenosyl-L-homocysteine + 2-Polyprenyl-3-methyl-6-methoxy-1,4-benzoquinone <-> S-adenosyl-L-methionine + 2-Polyprenyl-6-methoxy-1,4-benzoquinone | intracellular | 2.1.1.201 | EcHS_A4057 | -
R08773 | H2O + 2-Polyprenyl-6-methoxy-1,4-benzoquinone <-> dioxygen + 2-Polyprenyl-6-methoxyphenol | intracellular | 1.14.13.- | EcHS_A3066 | -
R04989 | 2-methoxy-6-(all-trans-octaprenyl)phenol + dioxygen + NADPH <-> 6-methoxy-2-octaprenyl-1,4-benzoquinone + H2O + NADP(+) | intracellular | 1.14.13.- | EcHS_A3066 | -
methyltransferase | H(+) + S-adenosyl-L-homocysteine + 2-Octaprenyl-3-methyl-6-methoxy-1,4-benzoquinone <-> S-adenosyl-L-methionine + 6-methoxy-2-octaprenyl-1,4-benzoquinone | intracellular | 2.1.1.163, 2.1.1.201 | EcHS_A4057 | -
R05614 | H(+) + S-adenosyl-L-homocysteine + Ubiquinone-8 <-> S-adenosyl-L-methionine + 5-hydroxy-6-methoxy-3-methyl-2-octaprenyl-1,4-benzoquinone | intracellular | 2.1.1.64 | EcHS_A2372 | -
2-Octaprenyl-3-methyl-6-methoxy-1,4-benzoquinone ,NADPH2:oxygen oxidoreductase | H2O + NADP(+) + 5-hydroxy-6-methoxy-3-methyl-2-octaprenyl-1,4-benzoquinone <-> H(+) + dioxygen + NADPH + 2-Octaprenyl-3-methyl-6-methoxy-1,4-benzoquinone | intracellular | 1.14.13.- | EcHS_A0709 | -
R06859 | H(+) + Phylloquinone + S-adenosyl-L-homocysteine <-> S-adenosyl-L-methionine + demethylphylloquinone | intracellular | 2.1.1.163 | EcHS_A4057 | -
R06858 | 1,4-dihydroxy-2-naphthoate + Phytyl diphosphate <-> diphosphate(3-) + CO(2) + demethylphylloquinone | intracellular | 2.5.1.- | EcHS_A4162 | -
Polyisopentenylpyrolinate:4-hydroxybenzoate nonaprenyltransferase | H(+) + diphosphate(3-) + 4-Hydroxy-3-polyprenylbenzoate <-> 4-hydroxybenzoate + all-trans-Polyprenyl diphosphate | intracellular | 2.5.1.-, 2.5.1.39 | EcHS_A4280 | -
chorismate pyruvate-lyase (4-hydroxybenzoate-forming) | 4-hydroxybenzoate + pyruvate <-> chorismate(2-) | intracellular | 4.1.3.40 | EcHS_A4279 or MetaCyc_GHHI_4272_MONOMER | -
chorismate hydroxymutase | chorismate(2-) <-> isochorismate(2-) | intracellular | 5.4.4.2, 5.4.99.6 | EcHS_A0644 or EcHS_A2411 or MetaCyc_GHHI_641_MONOMER or MetaCyc_GHHI_2397_MONOMER | -
all-trans-octaprenyl-diphosphate:4-hydroxybenzoate 3-octaprenyltransferase | 4-hydroxybenzoate + all-trans-Octaprenyl diphosphate <-> diphosphate(3-) + 4-hydroxy-3-octaprenylbenzoate | intracellular | 2.5.1.-, 2.5.1.39 | EcHS_A4280 or MetaCyc_GHHI_4273_MONOMER | -
L-tyrosine:2-oxoglutarate aminotransferase | 2-oxoglutarate + L-tyrosine zwitterion <-> 3-(4-hydroxyphenyl)pyruvate + L-glutamate | intracellular | 2.6.1.1, 2.6.1.5, 2.6.1.57, 2.6.1.9 | EcHS_A1036 or EcHS_A2160 or EcHS_A4294 or MetaCyc_GHHI_4287_MONOMER | -
1,4-dihydroxy-2-naphthoyl-CoA hydrolase | H2O + 1,4-dihydroxy-2-naphthoyl-CoA(4-) <-> H(+) + CoA + 1,4-dihydroxy-2-naphthoate | intracellular | 3.1.2.28 | MetaCyc_GHHI_785_MONOMER | -

Genes: EcHS_A2409, MetaCyc_GHHI_2395_MONOMER, EcHS_A2408, MetaCyc_GHHI_2394_MONOMER, EcHS_A2406, MetaCyc_GHHI_2392_MONOMER, EcHS_A2407, MetaCyc_GHHI_2393_MONOMER, EcHS_A2410, MetaCyc_GHHI_2396_MONOMER, EcHS_A2372, MetaCyc_GHHI_2359_MONOMER, EcHS_A4059, MetaCyc_GHHI_4052_MONOMER, EcHS_A2462, EcHS_A4065, MetaCyc_GHHI_2448_MONOMER, MetaCyc_GHHI_4058_MONOMER, EcHS_A4279, MetaCyc_GHHI_4272_MONOMER, EcHS_A0644, EcHS_A2411, MetaCyc_GHHI_641_MONOMER, MetaCyc_GHHI_2397_MONOMER, EcHS_A4280, MetaCyc_GHHI_4273_MONOMER, EcHS_A4057, EcHS_A4162, EcHS_A3066, EcHS_A0709, EcHS_A1036, EcHS_A2160, EcHS_A4294, MetaCyc_GHHI_4287_MONOMER, MetaCyc_GHHI_785_MONOMER

Subsystem: Ubiquinone and other terpenoid-quinone biosynthesis